partial TCA cycle (obligate autotrophs) in an organism or community that the file does not name
Subsystem of miBC2022_Anaerotardibacter_muris_CLA_AA_M13-draft (thh32/MiMiC2), a genome-scale metabolic model of an organism or community that the file does not name. It holds 28 reactions and 6 genes.

1. (S)-Malate:oxygen oxidoreductase, EC 1.1.5.4, 1.1.3.3
   O2 + L-Malate -> Oxaloacetate + H2O2  (cytosol)

2. acetyl-CoA:oxaloacetate C-acetyltransferase (thioester-hydrolysing), EC 2.3.3.16, 2.3.3.1, 4.1.3.7
   H2O + Oxaloacetate + Acetyl-CoA -> H+ + CoA + Citrate  (cytosol)
   Genes: NODE_5_length_169996_cov_67.907809_47412_46120

3. citrate hydroxymutase, EC 4.2.1.3, 4.2.1.4
   Citrate <-> Isocitrate  (cytosol)
   Genes: NODE_1_length_475860_cov_74.251346_13826_11202 and NODE_3_length_236490_cov_50.923722_63226_64968

4. Isocitrate:NADP+ oxidoreductase (decarboxylating), EC 1.1.1.42
   NADP + Isocitrate -> CO2 + NADPH + 2-Oxoglutarate  (cytosol)
   Genes: NODE_1_length_475860_cov_74.251346_14966_13896

5. Isocitrate:NADP+ oxidoreductase (decarboxylating), EC 1.1.1.42
   NADP + Isocitrate <-> H+ + NADPH + Oxalosuccinate  (cytosol)
   Genes: NODE_1_length_475860_cov_74.251346_14966_13896

6. oxalosuccinate carboxy-lyase (2-oxoglutarate-forming), EC 1.1.1.42
   H+ + Oxalosuccinate -> CO2 + 2-Oxoglutarate  (cytosol)
   Genes: NODE_1_length_475860_cov_74.251346_14966_13896

7. Isocitrate:NADP+ oxidoreductase, EC 1.1.1.42
   NADP + D-threo-Isocitric acid <-> H+ + NADPH + Oxalosuccinate  (cytosol)
   Genes: NODE_1_length_475860_cov_74.251346_14966_13896

8. Isocitrate:NADP+ oxidoreductase, EC 1.1.1.42
   NADP + D-erythro-Isocitric acid <-> H+ + NADPH + Oxalosuccinate  (cytosol)
   Genes: NODE_1_length_475860_cov_74.251346_14966_13896

9. isocitrate hydro-lyase (cis-aconitate-forming), EC 4.2.1.3, 4.2.1.4
   Isocitrate <-> H2O + cis-Aconitate  (cytosol)
   Genes: NODE_1_length_475860_cov_74.251346_13826_11202 and NODE_3_length_236490_cov_50.923722_63226_64968

10. citrate hydro-lyase (cis-aconitate-forming), EC 4.2.1.3, 4.2.1.4
   Citrate <-> H2O + cis-Aconitate  (cytosol)
   Genes: NODE_1_length_475860_cov_74.251346_13826_11202 and NODE_3_length_236490_cov_50.923722_63226_64968

11. isocitrate hydro-lyase (cis-aconitate-forming), EC 4.2.1.3, 4.2.1.4
   D-threo-Isocitric acid <-> H2O + cis-Aconitate  (cytosol)
   Genes: NODE_1_length_475860_cov_74.251346_13826_11202 and NODE_3_length_236490_cov_50.923722_63226_64968

12. isocitrate hydro-lyase (cis-aconitate-forming), EC 4.2.1.3, 4.2.1.4
   D-erythro-Isocitric acid <-> H2O + cis-Aconitate  (cytosol)
   Genes: NODE_1_length_475860_cov_74.251346_13826_11202 and NODE_3_length_236490_cov_50.923722_63226_64968

13. citrate hydroxymutase, EC 4.2.1.3, 4.2.1.4
   Citrate <-> D-threo-Isocitric acid  (cytosol)
   Genes: NODE_1_length_475860_cov_74.251346_13826_11202 and NODE_3_length_236490_cov_50.923722_63226_64968

14. Isocitrate:NADP+ oxidoreductase (decarboxylating), EC 1.1.1.42
   NADP + D-threo-Isocitric acid -> CO2 + NADPH + 2-Oxoglutarate  (cytosol)
   Genes: NODE_1_length_475860_cov_74.251346_14966_13896

15. citrate hydroxymutase, EC 4.2.1.3, 4.2.1.4
   Citrate <-> D-erythro-Isocitric acid  (cytosol)
   Genes: NODE_1_length_475860_cov_74.251346_13826_11202 and NODE_3_length_236490_cov_50.923722_63226_64968

16. Isocitrate:NADP+ oxidoreductase (decarboxylating), EC 1.1.1.42
   NADP + D-erythro-Isocitric acid -> CO2 + NADPH + 2-Oxoglutarate  (cytosol)
   Genes: NODE_1_length_475860_cov_74.251346_14966_13896

17. (S)-malate hydro-lyase (fumarate-forming), EC 4.2.1.2
   L-Malate <-> H2O + Fumarate  (cytosol)

18. fumarate reductase, EC 1.3.5.1
   Fumarate + Menaquinol 8 -> Succinate + Menaquinone 8  (cytosol)
   Genes: NODE_4_length_184267_cov_51.118079_72835_71126

19. Succinate:(acceptor) oxidoreductase, EC 1.3.5.1
   H+ + FAD + Succinate -> Fumarate + FADH2  (cytosol)
   Genes: NODE_4_length_184267_cov_51.118079_72832_71123

20. fumarate reductase, EC 1.3.5.1
   Fumarate + 2-Demethylmenaquinol 8 -> Succinate + 2-Demethylmenaquinone 8  (cytosol)
   Genes: NODE_4_length_184267_cov_51.118079_72835_71126

21. fumarate reductase complex (i.e. FRD, involved in anaerobic respiration, repressed in aerobic respiration), EC 1.3.5.1
   Succinate + Ubiquinone-8 -> Fumarate + Ubiquinol-8  (cytosol)
   Genes: NODE_4_length_184267_cov_51.118079_72832_71123

22. succinate dehydrogenase (menaquinol 7:0 proton), EC 1.3.5.1
   Fumarate [cytosol] + mql7 [extracellular space] <-> Succinate [cytosol] + Menaquinone 7 [extracellular space]
   Genes: NODE_4_length_184267_cov_51.118079_72835_71126

23. Succinic dehydrogenase, EC 1.3.5.1
   Succinate + Ubiquinone-6 -> Fumarate + Ubiquinol-6  (cytosol)
   Genes: NODE_4_length_184267_cov_51.118079_72832_71123

24. succinate dehydrogenase (methylmenaquinol 7: 0proton), EC 1.3.5.1
   Fumarate [cytosol] + methymenaquinol 7 [extracellular space] -> Succinate [cytosol] + methylmenaquinone 7 [extracellular space]
   Genes: NODE_4_length_184267_cov_51.118079_72835_71126

25. Malate dehydrogenase (menaquinone 8 as acceptor), EC 1.1.5.4, 1.1.3.3
   L-Malate + Menaquinone 8 -> Oxaloacetate + Menaquinol 8  (cytosol)

26. (S)-Malate:(acceptor) oxidoreductase, EC 1.1.5.4, 1.1.3.3
   H+ + FAD + L-Malate -> Oxaloacetate + FADH2  (cytosol)

27. FAD-dependent malate dehydrogenase, EC 1.1.5.4, 1.1.3.3
   L-Malate + Ubiquinone-8 -> Oxaloacetate + Ubiquinol-8  (cytosol)

28. MDH4, EC 1.1.5.4, 1.1.3.3
   L-Malate + Menaquinone6 -> Oxaloacetate + Menaquinol6  (cytosol)

Genes: NODE_1_length_475860_cov_74.251346_14966_13896, NODE_5_length_169996_cov_67.907809_47412_46120, NODE_4_length_184267_cov_51.118079_72832_71123, NODE_1_length_475860_cov_74.251346_13826_11202, NODE_3_length_236490_cov_50.923722_63226_64968, NODE_4_length_184267_cov_51.118079_72835_71126